Phosphatidylethanolamine Biosynthesis PE(20:5(5Z,8Z,11Z,14Z,17Z)/14:0) (SMP0015606, PW016478)

Organism: Homo sapiens
Category: Metabolite Pathway / Metabolic

Description:
Phosphatidylethanolamines (PE) are a class of phospholipids that incorporate a phosphoric acid headgroup into a diacylglycerol backbone. They are the second most abundant phospholipid in eukaryotic cell membranes, and contrary to phosphatidylcholine, it is concentrated with phosphatidylserine in the cell membrane's inner leaflet. In Homo sapiens, there exist two phosphatidylethanolamine biosynthesis pathways. In the visualization, all enzymes that are dark green in colour are membrane-localized. The first pathway synthesizes phosphatidylethanolamine from ethanolamine via the Kennedy pathway. First, the cytosol-localized enzyme choline/ethanolamine kinase catalyzes the conversion of choline into phosphocholine. Second, choline-phosphate cytidylyltransferase, localized to the endoplasmic reticulum membrane, catalyzes the conversion of phosphocholine to CDP-choline. Last, choline/ethanolaminephosphotransferase catalyzes phosphatidylcholine biosynthesis from CDP-choline. It requires either magnesium or manganese ions as cofactors. Phosphatidylethanolamine is also synthesized from phosphatidylserine at the mitochondrial inner membrane by phosphatidylserine decarboxylase. Phosphatidylserine, itself, is synthesized using a base-exchange reaction with phosphatidylcholine. This reaction is catalyzed by phosphatidylserine synthase which is located in the endoplasmic reticulum membrane.

Proteins:
Phosphatidylserine synthase 1 (PTDSS1, P48651); Phosphatidylserine decarboxylase proenzyme (PISD, Q9UG56); Ethanolamine-phosphate cytidylyltransferase (PCYT2, Q99447); Choline/ethanolaminephosphotransferase 1 (CEPT1, Q9Y6K0); Choline kinase alpha (CHKA, P35790)

Metabolites:
Adenosine diphosphate; Adenosine triphosphate; CDP-Ethanolamine; Carbon dioxide; Choline; Cytidine monophosphate; Cytidine triphosphate; DG(20:5(5Z,8Z,11Z,14Z,17Z)/14:0/0:0); Ethanolamine; Hydrogen Ion; L-Serine; O-Phosphoethanolamine; PC(20:5(5Z,8Z,11Z,14Z,17Z)/14:0); PE(20:5(5Z,8Z,11Z,14Z,17Z)/14:0); PS(20:5(5Z,8Z,11Z,14Z,17Z)/14:0); Pyrophosphate

Reactions and transport:
1. Ethanolamine + Adenosine triphosphate => Adenosine diphosphate + Hydrogen Ion + O-Phosphoethanolamine; catalyst: Choline kinase alpha (CHKA); EC 2.7.1.82
2. Cytidine triphosphate + O-Phosphoethanolamine => CDP-Ethanolamine + Pyrophosphate; catalyst: Ethanolamine-phosphate cytidylyltransferase (PCYT2); EC 2.7.7.14
3. DG(20:5(5Z,8Z,11Z,14Z,17Z)/14:0/0:0) + CDP-Ethanolamine => Cytidine monophosphate + PE(20:5(5Z,8Z,11Z,14Z,17Z)/14:0); catalyst: Choline/ethanolaminephosphotransferase 1 (CEPT1)
4. PC(20:5(5Z,8Z,11Z,14Z,17Z)/14:0) + L-Serine => PS(20:5(5Z,8Z,11Z,14Z,17Z)/14:0) + Choline; catalyst: Phosphatidylserine synthase 1 (PTDSS1); EC 2.7.8.-
5. PS(20:5(5Z,8Z,11Z,14Z,17Z)/14:0) => PE(20:5(5Z,8Z,11Z,14Z,17Z)/14:0) + Carbon dioxide; catalyst: Phosphatidylserine decarboxylase proenzyme (PISD)

Linked pathways:
Phosphatidylcholine Biosynthesis via PC(20:5(5Z,8Z,11Z,14Z,17Z)/14:0)

References:
PMID 22791820, PMID 10893425, PMID 19915674, PMID 1618328, PMID 16554811, PMID 15489334, PMID 9083101, PMID 14702039